Lysine metabolism in Saccharomyces cerevisiae S288C
Subsystem of The Consensus Genome-Scale Metabolic Model of Yeast (hongzhonglu/digital_cell_course), a genome-scale metabolic model of Saccharomyces cerevisiae S288C. It holds 8 reactions and 13 genes.

- 2-oxoadipic acid + L-glutamate <-> 2-oxoglutarate + L-2-aminoadipate in the cytoplasm. 2-aminoadipate transaminase (EC 2.6.1.39, 2.6.1.57, 2.6.1.7), encoded by YER152C or ARO8 [YGL202W] or BNA3 [YJL060W]. PMID 10714900, 19342587. KEGG R01939; MetaNetX MNXR95160.
- ATP + H+ + L-2-aminoadipate + NADPH -> AMP + diphosphate + L-allysine + NADP(+) in the cytoplasm. L-aminoadipate-semialdehyde dehydrogenase (NADPH) (EC 1.2.1.31, 1.2.1.95, 2.7.8.7), encoded by LYS2 [YBR115C] and LYS5 [YGL154C]. PMID 3928261. MetaNetX MNXR95156.
- H+ + L-allysine + L-glutamate + NADPH -> H2O + L-saccharopine + NADP(+) in the cytoplasm. saccharopine dehydrogenase (NADP, L-glutamate forming) (EC 1.5.1.10), encoded by LYS9 [YNR050C]. PMID 3123231. KEGG R02315; MetaNetX MNXR104236.
- H2O + L-saccharopine + NAD -> 2-oxoglutarate + H+ + L-lysine + NADH in the cytoplasm. saccharopine dehydrogenase (NAD, L-lysine forming) (EC 1.5.1.7), encoded by LYS1 [YIR034C]. PMID 3928261. KEGG R00715; MetaNetX MNXR104237.
- homocitrate <-> but-1-ene-1,2,4-tricarboxylic acid + H2O in the mitochondrion. 2-methylcitrate dehydratase (EC 4.2.1.36), encoded by LYS4 [YDR234W]. PMID 5908136. KEGG R03444; MetaNetX MNXR141287. MetaNetX ID curated (PR #220)
- but-1-ene-1,2,4-tricarboxylic acid + H2O <-> homoisocitrate in the mitochondrion. homoacontinate hydratase (EC 4.2.1.36), encoded by ACO2 [YJL200C] or LYS4 [YDR234W]. PMID 2507177. KEGG R04371; MetaNetX MNXR100552.
- homoisocitrate + NAD -> 2-oxoadipic acid + CO2 + NADH in the mitochondrion. homoisocitrate dehydrogenase (EC 1.1.1.87), encoded by LYS12 [YIL094C]. PMID 10714900. KEGG R01934; MetaNetX MNXR107239. model.S(606,430) curated (PR #222)
- S-adenosyl-L-methionine + L-lysine-[histone] <-> H+ + S-adenosyl-L-homocysteine + N6-methyl-L-lysine-[histone] in the nucleus. S-Adenosyl-L-methionine:histone-L-lysine N6-methyltransferase (EC 2.1.1.43), encoded by SET1 [YHR119W] or DOT1 [YDR440W] or SET2 [YJL168C]. KEGG R03938; MetaNetX MNXR108541. added after new annotation (PR #142)